Cardiolipin Biosynthesis CL(10:0/10:0/17:0/i-17:0) (SMP0175491, PW177183)

Organism: Homo sapiens
Category: Metabolic

Summary:
Cardiolipin (CL) is an important component of the inner mitochondrial membrane where it constitutes about 20% of the total lipid composition. It is essential for the optimal function of numerous enzymes that are involved in mitochondrial energy metabolism (Wikipedia). Cardiolipin biosynthesis occurs mainly in the mitochondria, but there also exists an alternative synthesis route for CDP-diacylglycerol that takes place in the endoplasmic reticulum. This second route may supplement this pathway. All membrane-localized enzymes are coloured dark green in the image. First, dihydroxyacetone phosphate (or glycerone phosphate) from glycolysis is used by the cytosolic enzyme glycerol-3-phosphate dehydrogenase [NAD(+)] to synthesize sn-glycerol 3-phosphate. Second, the mitochondrial outer membrane enzyme glycerol-3-phosphate acyltransferase esterifies an acyl-group to the sn-1 position of sn-glycerol 3-phosphate to form 1-acyl-sn-glycerol 3-phosphate (lysophosphatidic acid or LPA). Third, the enzyme 1-acyl-sn-glycerol-3-phosphate acyltransferase converts LPA into phosphatidic acid (PA or 1,2-diacyl-sn-glycerol 3-phosphate) by esterifying an acyl-group to the sn-2 position of the glycerol backbone. PA is then transferred to the inner mitochondrial membrane to continue cardiolipin synthesis. Fourth, magnesium-dependent phosphatidate cytidylyltransferase catalyzes the conversion of PA into CDP-diacylglycerol. Fifth, CDP-diacylglycerol--glycerol-3-phosphate 3-phosphatidyltransferase synthesizes phosphatidylglycerophosphate (PGP). Sixth, phosphatidylglycerophosphatase and protein-tyrosine phosphatase dephosphorylates PGP to form phosphatidylglycerol (PG). Last, cardiolipin synthase catalyzes the synthesis of cardiolipin by transferring a phosphatidyl group from a second CDP-diacylglycerol to PG. It requires a divalent metal cation cofactor.

References:
PMID 16678169, PMID 21173190, PMID 22409430, PMID 18238778, PMID 16460752, PMID 24549054, PMID 7772607, PMID 14702039, PMID 17974005